# Cardiolipin Biosynthesis CL(16:0/20:0/20:0/20:3(8Z,11Z,14Z)) (SMP0083864, PW084882)

Organism: Caenorhabditis elegans
Category: Metabolite Pathway / Metabolic

## Reactions and transport
1. NADH + Dihydroxyacetone phosphate + Hydrogen Ion => NAD + Glycerol 3-phosphate; catalysed by Glycerol-3-phosphate dehydrogenase [NAD(+)], cytoplasmic (gpdh-2)
2. Palmityl-CoA + Glycerol 3-phosphate => Coenzyme A + LPA(16:0/0:0); catalysed by Probable glycerol-3-phosphate acyltransferase, mitochondrial (acl-6)
3. Eicosanoyl-CoA + LPA(16:0/0:0) => Coenzyme A + PA(16:0/20:0); catalysed by Putative 1-acyl-sn-glycerol-3-phosphate acyltransferase acl-1 (acl-1)
4. Transport: PA(16:0/20:0) [Mitochondrial Outer Membrane] => PA(16:0/20:0) [Mitochondrial Inner Membrane]
5. Cytidine triphosphate + PA(16:0/20:0) => CDP-DG(16:0/20:0) + Pyrophosphate; catalysed by Phosphatidate cytidylyltransferase (cdgs-1); EC 2.7.7.41
6. CDP-DG(16:0/20:0) + Glycerol 3-phosphate => PGP(16:0/20:0) + Cytidine monophosphate; catalysed by CDP-diacylglycerol--glycerol-3-phosphate 3-phosphatidyltransferase (pgs-1); EC 2.7.8.5
7. PGP(16:0/20:0) + Water => PG(16:0/20:0) + Phosphate; catalysed by Uncharacterized protein (F13D11.3)
8. PG(16:0/20:0) + CDP-DG(20:0/20:3(8Z,11Z,14Z)) => Cytidine monophosphate + CL(16:0/20:0/20:0/20:3(8Z,11Z,14Z)); catalysed by Probable cardiolipin synthase (CMP-forming) (crls-1)

## Linked pathways
Glycolysis via Dihydroxyacetone phosphate

## Proteins
Probable glycerol-3-phosphate dehydrogenase 2 (gpdh-2, P34517); Probable cardiolipin synthase (CMP-forming) (crls-1, O01916); Uncharacterized protein (F13D11.3, Q19388); CDP-diacylglycerol--glycerol-3-phosphate 3-phosphatidyltransferase (pgs-1, Q9BL79); Phosphatidate cytidylyltransferase (cdgs-1, P53439); Putative 1-acyl-sn-glycerol-3-phosphate acyltransferase acl-1 (acl-1, Q93841); Probable glycerol-3-phosphate acyltransferase, mitochondrial (acl-6, Q22949)

## Metabolites
CDP-DG(16:0/20:0); CDP-DG(20:0/20:3(8Z,11Z,14Z)); CL(16:0/20:0/20:0/20:3(8Z,11Z,14Z)); Coenzyme A; Cytidine monophosphate; Cytidine triphosphate; Dihydroxyacetone phosphate; Eicosanoyl-CoA; Glycerol 3-phosphate; Hydrogen Ion; LPA(16:0/0:0); NAD; NADH; PA(16:0/20:0); PG(16:0/20:0); PGP(16:0/20:0); Palmityl-CoA; Phosphate; Pyrophosphate; Water

## Summary
Cardiolipin (CL) is an important component of the inner mitochondrial membrane where it constitutes about 20% of the total lipid composition. It is essential for the optimal function of numerous enzymes that are involved in mitochondrial energy metabolism (Wikipedia). Cardiolipin biosynthesis occurs mainly in the mitochondria, but there also exists an alternative synthesis route for CDP-diacylglycerol that takes place in the endoplasmic reticulum. This second route may supplement this pathway. All membrane-localized enzymes are coloured dark green in the image. First, dihydroxyacetone phosphate (or glycerone phosphate) from glycolysis is used by the cytosolic enzyme glycerol-3-phosphate dehydrogenase [NAD(+)] to synthesize sn-glycerol 3-phosphate. Second, the mitochondrial outer membrane enzyme glycerol-3-phosphate acyltransferase esterifies an acyl-group to the sn-1 position of sn-glycerol 3-phosphate to form 1-acyl-sn-glycerol 3-phosphate (lysophosphatidic acid or LPA). Third, the enzyme 1-acyl-sn-glycerol-3-phosphate acyltransferase converts LPA into phosphatidic acid (PA or 1,2-diacyl-sn-glycerol 3-phosphate) by esterifying an acyl-group to the sn-2 position of the glycerol backbone. PA is then transferred to the inner mitochondrial membrane to continue cardiolipin synthesis. Fourth, magnesium-dependent phosphatidate cytidylyltransferase catalyzes the conversion of PA into CDP-diacylglycerol. Fifth, CDP-diacylglycerol--glycerol-3-phosphate 3-phosphatidyltransferase synthesizes phosphatidylglycerophosphate (PGP). Sixth, phosphatidylglycerophosphatase and protein-tyrosine phosphatase dephosphorylates PGP to form phosphatidylglycerol (PG). Last, cardiolipin synthase catalyzes the synthesis of cardiolipin by transferring a phosphatidyl group from a second CDP-diacylglycerol to PG.

## References
PMID 22409430, PMID 28978773, PMID 26121959, PMID 7906398, PMID 9851916, PMID 24449268